Reactions with no subsystem in Saccharomyces cerevisiae S288C (part 24 of 103)
Subsystem of RBA model of TFA model of The Consensus Genome-Scale Metabolic Model of Yeast (SchubertP/DeleteriousGenes), a genome-scale metabolic model of Saccharomyces cerevisiae S288C. It holds 8844 reactions and 1384 genes.

- 0.016 Ala-tRNA(Ala) [cytoplasm] + 0.572 GTP [cytoplasm] + 0.858 H2O [cytoplasm] + 0.005 Cys-tRNA(Cys) [cytoplasm] + 0.015 Asp-tRNA(Asp) [cytoplasm] + 0.027 Glu-tRNA(Glu) [cytoplasm] + 0.014 Phe-tRNA(Phe) [cytoplasm] + 0.018 Gly-tRNA(Gly) [cytoplasm] + 0.007 His-tRNA(His) [cytoplasm] + 0.02 Ile-tRNA(Ile) [cytoplasm] + 0.021 Lys-tRNA(Lys) [cytoplasm] + 0.03 Leu-tRNA(Leu) [cytoplasm] + 0.007 Met-tRNA(Met) [cytoplasm] + 0.01 Asn-tRNA(Asn) [cytoplasm] + 0.008 Pro-tRNA(Pro) [cytoplasm] + 0.003 Gln-tRNA(Gln) [cytoplasm] + 0.022 Arg-tRNA(Arg) [cytoplasm] + 0.021 Ser-tRNA(Ser) [cytoplasm] + 0.016 Thr-tRNA(Thr) [cytoplasm] + 0.016 Val-tRNA(Val) [cytoplasm] + 0.004 Trp-tRNA(Trp) [cytoplasm] + 0.006 Tyr-tRNA(Tyr) [cytoplasm] + 0.001 Mg(2+) [cytoplasm] + 0.286 ATP [cytoplasm] → 0.016 tRNA(Ala) [cytoplasm] + 0.572 GDP [cytoplasm] + 0.858 phosphate [cytoplasm] + 1.144 H+ [cytoplasm] + 0.005 tRNA(Cys) [cytoplasm] + 0.015 tRNA(Asp) [cytoplasm] + 0.027 tRNA(Glu) [cytoplasm] + 0.014 tRNA(Phe) [cytoplasm] + 0.018 tRNA(Gly) [cytoplasm] + 0.007 tRNA(His) [cytoplasm] + 0.02 tRNA(Ile) [cytoplasm] + 0.021 tRNA(Lys) [cytoplasm] + 0.03 tRNA(Leu) [cytoplasm] + 0.007 tRNA(Met) [cytoplasm] + 0.01 tRNA(Asn) [cytoplasm] + 0.008 tRNA(Pro) [cytoplasm] + 0.003 tRNA(Gln) [cytoplasm] + 0.022 tRNA(Arg) [cytoplasm] + 0.021 tRNA(Ser) [cytoplasm] + 0.016 tRNA(Thr) [cytoplasm] + 0.016 tRNA(Val) [cytoplasm] + 0.004 tRNA(Trp) [cytoplasm] + 0.006 tRNA(Tyr) [cytoplasm] + 0.286 capacity pm_translation [cytoplasm] + 0.286 ADP [cytoplasm] + 0.0143 capacity pm_folding [cytoplasm] + macromolecule YBR002C (P35196) [lipid particle]. production reaction for YBR002C (µmol), no gene assigned.
- macromolecule YBR002C (P35196) [lipid particle] + macromolecule YDL193W (Q12063) [lipid particle] + 35.585 fwd efficiency r_0287_enzyme [cytoplasm] → 0.661 compartment density for lp [lipid particle] + 0.661 compartment density for cell [cell]. r_0287_enzyme concentration (µmol), encoded by RER2 [YBR002C] and NUS1 [YDL193W].
- macromolecule YBR002C (P35196) [lipid particle] + macromolecule YDL193W (Q12063) [lipid particle] + 35.585 fwd efficiency r_0289_enzyme [cytoplasm] → 0.661 compartment density for lp [lipid particle] + 0.661 compartment density for cell [cell]. r_0289_enzyme concentration (µmol), encoded by RER2 [YBR002C] and NUS1 [YDL193W].
- macromolecule YBR002C (P35196) [lipid particle] + macromolecule YDL193W (Q12063) [lipid particle] + 8.73 fwd efficiency r_0294_enzyme [cytoplasm] + 8.73 rev efficiency r_0294_enzyme [cytoplasm] → 0.661 compartment density for lp [lipid particle] + 0.661 compartment density for cell [cell]. r_0294_enzyme concentration (µmol), encoded by RER2 [YBR002C] and NUS1 [YDL193W].
- macromolecule YBR002C (P35196) [lipid particle] + macromolecule YDL193W (Q12063) [lipid particle] + 35.585 fwd efficiency r_0293_enzyme [cytoplasm] → 0.661 compartment density for lp [lipid particle] + 0.661 compartment density for cell [cell]. r_0293_enzyme concentration (µmol), encoded by RER2 [YBR002C] and NUS1 [YDL193W].
- macromolecule YBR002C (P35196) [lipid particle] + macromolecule YDL193W (Q12063) [lipid particle] + 35.585 fwd efficiency r_0292_enzyme [cytoplasm] → 0.661 compartment density for lp [lipid particle] + 0.661 compartment density for cell [cell]. r_0292_enzyme concentration (µmol), encoded by RER2 [YBR002C] and NUS1 [YDL193W].
- macromolecule YBR002C (P35196) [lipid particle] + macromolecule YDL193W (Q12063) [lipid particle] + 35.585 fwd efficiency r_0281_enzyme [cytoplasm] → 0.661 compartment density for lp [lipid particle] + 0.661 compartment density for cell [cell]. r_0281_enzyme concentration (µmol), encoded by RER2 [YBR002C] and NUS1 [YDL193W].
- macromolecule YBR002C (P35196) [lipid particle] + macromolecule YDL193W (Q12063) [lipid particle] + 35.585 fwd efficiency r_0285_enzyme [cytoplasm] → 0.661 compartment density for lp [lipid particle] + 0.661 compartment density for cell [cell]. r_0285_enzyme concentration (µmol), encoded by RER2 [YBR002C] and NUS1 [YDL193W].
- macromolecule YBR002C (P35196) [lipid particle] + macromolecule YDL193W (Q12063) [lipid particle] + 35.585 fwd efficiency r_0288_enzyme [cytoplasm] → 0.661 compartment density for lp [lipid particle] + 0.661 compartment density for cell [cell]. r_0288_enzyme concentration (µmol), encoded by RER2 [YBR002C] and NUS1 [YDL193W].
- macromolecule YBR002C (P35196) [lipid particle] + macromolecule YDL193W (Q12063) [lipid particle] + 35.585 fwd efficiency r_0282_enzyme [cytoplasm] → 0.661 compartment density for lp [lipid particle] + 0.661 compartment density for cell [cell]. r_0282_enzyme concentration (µmol), encoded by RER2 [YBR002C] and NUS1 [YDL193W].
- macromolecule YBR002C (P35196) [lipid particle] + macromolecule YDL193W (Q12063) [lipid particle] + 35.585 fwd efficiency r_0291_enzyme [cytoplasm] → 0.661 compartment density for lp [lipid particle] + 0.661 compartment density for cell [cell]. r_0291_enzyme concentration (µmol), encoded by RER2 [YBR002C] and NUS1 [YDL193W].
- macromolecule YBR002C (P35196) [lipid particle] + macromolecule YDL193W (Q12063) [lipid particle] + 35.585 fwd efficiency r_0286_enzyme [cytoplasm] → 0.661 compartment density for lp [lipid particle] + 0.661 compartment density for cell [cell]. r_0286_enzyme concentration (µmol), encoded by RER2 [YBR002C] and NUS1 [YDL193W].
- macromolecule YBR002C (P35196) [lipid particle] + macromolecule YDL193W (Q12063) [lipid particle] + 35.585 fwd efficiency r_0284_enzyme [cytoplasm] → 0.661 compartment density for lp [lipid particle] + 0.661 compartment density for cell [cell]. r_0284_enzyme concentration (µmol), encoded by RER2 [YBR002C] and NUS1 [YDL193W].
- macromolecule YBR002C (P35196) [lipid particle] + macromolecule YDL193W (Q12063) [lipid particle] + 35.585 fwd efficiency r_0283_enzyme [cytoplasm] → 0.661 compartment density for lp [lipid particle] + 0.661 compartment density for cell [cell]. r_0283_enzyme concentration (µmol), encoded by RER2 [YBR002C] and NUS1 [YDL193W].
- macromolecule YBR002C (P35196) [lipid particle] + macromolecule YDL193W (Q12063) [lipid particle] + 35.585 fwd efficiency r_0290_enzyme [cytoplasm] → 0.661 compartment density for lp [lipid particle] + 0.661 compartment density for cell [cell]. r_0290_enzyme concentration (µmol), encoded by RER2 [YBR002C] and NUS1 [YDL193W].
- 0.035 Ala-tRNA(Ala) [cytoplasm] + 0.946 GTP [cytoplasm] + 1.892 H2O [cytoplasm] + 0.005 Cys-tRNA(Cys) [cytoplasm] + 0.027 Asp-tRNA(Asp) [cytoplasm] + 0.028 Glu-tRNA(Glu) [cytoplasm] + 0.017 Phe-tRNA(Phe) [cytoplasm] + 0.024 Gly-tRNA(Gly) [cytoplasm] + 0.015 His-tRNA(His) [cytoplasm] + 0.034 Ile-tRNA(Ile) [cytoplasm] + 0.034 Lys-tRNA(Lys) [cytoplasm] + 0.057 Leu-tRNA(Leu) [cytoplasm] + 0.008 Met-tRNA(Met) [cytoplasm] + 0.021 Asn-tRNA(Asn) [cytoplasm] + 0.027 Pro-tRNA(Pro) [cytoplasm] + 0.013 Gln-tRNA(Gln) [cytoplasm] + 0.028 Arg-tRNA(Arg) [cytoplasm] + 0.043 Ser-tRNA(Ser) [cytoplasm] + 0.022 Thr-tRNA(Thr) [cytoplasm] + 0.025 Val-tRNA(Val) [cytoplasm] + 0.002 Trp-tRNA(Trp) [cytoplasm] + 0.008 Tyr-tRNA(Tyr) [cytoplasm] + 0.002 Mg(2+) [cytoplasm] + 0.946 ATP [cytoplasm] + 0.473 ATP [mitochondrion] + 0.473 H2O [mitochondrion] → 0.035 tRNA(Ala) [cytoplasm] + 0.946 GDP [cytoplasm] + 1.892 phosphate [cytoplasm] + 2.365 H+ [cytoplasm] + 0.005 tRNA(Cys) [cytoplasm] + 0.027 tRNA(Asp) [cytoplasm] + 0.028 tRNA(Glu) [cytoplasm] + 0.017 tRNA(Phe) [cytoplasm] + 0.024 tRNA(Gly) [cytoplasm] + 0.015 tRNA(His) [cytoplasm] + 0.034 tRNA(Ile) [cytoplasm] + 0.034 tRNA(Lys) [cytoplasm] + 0.057 tRNA(Leu) [cytoplasm] + 0.008 tRNA(Met) [cytoplasm] + 0.021 tRNA(Asn) [cytoplasm] + 0.027 tRNA(Pro) [cytoplasm] + 0.013 tRNA(Gln) [cytoplasm] + 0.028 tRNA(Arg) [cytoplasm] + 0.043 tRNA(Ser) [cytoplasm] + 0.022 tRNA(Thr) [cytoplasm] + 0.025 tRNA(Val) [cytoplasm] + 0.002 tRNA(Trp) [cytoplasm] + 0.008 tRNA(Tyr) [cytoplasm] + 0.473 capacity pm_translation [cytoplasm] + 0.946 ADP [cytoplasm] + 0.02365 capacity pm_folding [cytoplasm] + 0.02365 capacity pm_tom_translocation [cytoplasm] + 0.473 ADP [mitochondrion] + 0.473 phosphate [mitochondrion] + 0.473 H+ [mitochondrion] + 0.02365 capacity pm_tim23_translocation [cytoplasm] + macromolecule YBR003W (P18900) [mitochondrion]. production reaction for YBR003W (µmol), no gene assigned.
- 2 macromolecule YBR003W (P18900) [mitochondrion] + 1.34563 fwd efficiency PPTTm_enzyme [cytoplasm] → 0.946 compartment density for m [mitochondrion] + 0.946 compartment density for cell [cell]. PPTTm_enzyme concentration (µmol), encoded by COQ1 [YBR003W].
- 0.022 Ala-tRNA(Ala) [cytoplasm] + 0.866 GTP [cytoplasm] + 1.299 H2O [cytoplasm] + 0.008 Cys-tRNA(Cys) [cytoplasm] + 0.009 Asp-tRNA(Asp) [cytoplasm] + 0.01 Glu-tRNA(Glu) [cytoplasm] + 0.045 Phe-tRNA(Phe) [cytoplasm] + 0.013 Gly-tRNA(Gly) [cytoplasm] + 0.005 His-tRNA(His) [cytoplasm] + 0.04 Ile-tRNA(Ile) [cytoplasm] + 0.025 Lys-tRNA(Lys) [cytoplasm] + 0.056 Leu-tRNA(Leu) [cytoplasm] + 0.004 Met-tRNA(Met) [cytoplasm] + 0.02 Asn-tRNA(Asn) [cytoplasm] + 0.019 Pro-tRNA(Pro) [cytoplasm] + 0.015 Gln-tRNA(Gln) [cytoplasm] + 0.014 Arg-tRNA(Arg) [cytoplasm] + 0.044 Ser-tRNA(Ser) [cytoplasm] + 0.02 Thr-tRNA(Thr) [cytoplasm] + 0.023 Val-tRNA(Val) [cytoplasm] + 0.014 Trp-tRNA(Trp) [cytoplasm] + 0.027 Tyr-tRNA(Tyr) [cytoplasm] + 0.433 ATP [cytoplasm] → 0.022 tRNA(Ala) [cytoplasm] + 0.866 GDP [cytoplasm] + 1.299 phosphate [cytoplasm] + 1.732 H+ [cytoplasm] + 0.008 tRNA(Cys) [cytoplasm] + 0.009 tRNA(Asp) [cytoplasm] + 0.01 tRNA(Glu) [cytoplasm] + 0.045 tRNA(Phe) [cytoplasm] + 0.013 tRNA(Gly) [cytoplasm] + 0.005 tRNA(His) [cytoplasm] + 0.04 tRNA(Ile) [cytoplasm] + 0.025 tRNA(Lys) [cytoplasm] + 0.056 tRNA(Leu) [cytoplasm] + 0.004 tRNA(Met) [cytoplasm] + 0.02 tRNA(Asn) [cytoplasm] + 0.019 tRNA(Pro) [cytoplasm] + 0.015 tRNA(Gln) [cytoplasm] + 0.014 tRNA(Arg) [cytoplasm] + 0.044 tRNA(Ser) [cytoplasm] + 0.02 tRNA(Thr) [cytoplasm] + 0.023 tRNA(Val) [cytoplasm] + 0.014 tRNA(Trp) [cytoplasm] + 0.027 tRNA(Tyr) [cytoplasm] + 0.433 capacity pm_translation [cytoplasm] + 0.433 ADP [cytoplasm] + 0.02165 capacity pm_folding [cytoplasm] + macromolecule YBR004C (P38211) [endoplasmic reticulum]. production reaction for YBR004C (µmol), no gene assigned.
- macromolecule YBR004C (P38211) [endoplasmic reticulum] + macromolecule YNL158W (P53896) [endoplasmic reticulum] + 18.324 fwd efficiency r_0521_enzyme [cytoplasm] + 18.324 rev efficiency r_0521_enzyme [cytoplasm] → 0.631 compartment density for er [endoplasmic reticulum] + 0.631 compartment density for cell [cell]. r_0521_enzyme concentration (µmol), encoded by GPI18 [YBR004C] and PGA1 [YNL158W].
- 0.042 Ala-tRNA(Ala) + 0.994 GTP + 1.491 H2O + 0.011 Cys-tRNA(Cys) + 0.019 Asp-tRNA(Asp) + 0.036 Glu-tRNA(Glu) + 0.024 Phe-tRNA(Phe) + 0.039 Gly-tRNA(Gly) + 0.007 His-tRNA(His) + 0.03 Ile-tRNA(Ile) + 0.037 Lys-tRNA(Lys) + 0.041 Leu-tRNA(Leu) + 0.009 Met-tRNA(Met) + 0.023 Asn-tRNA(Asn) + 0.026 Pro-tRNA(Pro) + 0.009 Gln-tRNA(Gln) + 0.015 Arg-tRNA(Arg) + 0.033 Ser-tRNA(Ser) + 0.035 Thr-tRNA(Thr) + 0.04 Val-tRNA(Val) + 0.004 Trp-tRNA(Trp) + 0.017 Tyr-tRNA(Tyr) + 0.497 ATP → 0.042 tRNA(Ala) + 0.994 GDP + 1.491 phosphate + 1.988 H+ + 0.011 tRNA(Cys) + 0.019 tRNA(Asp) + 0.036 tRNA(Glu) + 0.024 tRNA(Phe) + 0.039 tRNA(Gly) + 0.007 tRNA(His) + 0.03 tRNA(Ile) + 0.037 tRNA(Lys) + 0.041 tRNA(Leu) + 0.009 tRNA(Met) + 0.023 tRNA(Asn) + 0.026 tRNA(Pro) + 0.009 tRNA(Gln) + 0.015 tRNA(Arg) + 0.033 tRNA(Ser) + 0.035 tRNA(Thr) + 0.04 tRNA(Val) + 0.004 tRNA(Trp) + 0.017 tRNA(Tyr) + 0.497 capacity pm_translation + 0.497 ADP + 0.02485 capacity pm_folding + macromolecule YBR006W (P38067) in the cytoplasm. production reaction for YBR006W (µmol), no gene assigned.
- macromolecule YBR006W (P38067) [cytoplasm] + 11.826 fwd efficiency SSALy_enzyme [cytoplasm] → 0.497 compartment density for c [cytoplasm] + 0.497 compartment density for cell [cell]. SSALy_enzyme concentration (µmol), encoded by UGA2 [YBR006W].
- 0.022 Ala-tRNA(Ala) + 0.574 GTP + 0.861 H2O + 0.001 Cys-tRNA(Cys) + 0.024 Asp-tRNA(Asp) + 0.019 Glu-tRNA(Glu) + 0.011 Phe-tRNA(Phe) + 0.016 Gly-tRNA(Gly) + 0.006 His-tRNA(His) + 0.027 Ile-tRNA(Ile) + 0.029 Lys-tRNA(Lys) + 0.017 Leu-tRNA(Leu) + 0.003 Met-tRNA(Met) + 0.016 Asn-tRNA(Asn) + 0.02 Pro-tRNA(Pro) + 0.007 Gln-tRNA(Gln) + 0.006 Arg-tRNA(Arg) + 0.013 Ser-tRNA(Ser) + 0.019 Thr-tRNA(Thr) + 0.014 Val-tRNA(Val) + 0.006 Trp-tRNA(Trp) + 0.011 Tyr-tRNA(Tyr) + 0.001 Mg(2+) + 0.287 ATP → 0.022 tRNA(Ala) + 0.574 GDP + 0.861 phosphate + 1.148 H+ + 0.001 tRNA(Cys) + 0.024 tRNA(Asp) + 0.019 tRNA(Glu) + 0.011 tRNA(Phe) + 0.016 tRNA(Gly) + 0.006 tRNA(His) + 0.027 tRNA(Ile) + 0.029 tRNA(Lys) + 0.017 tRNA(Leu) + 0.003 tRNA(Met) + 0.016 tRNA(Asn) + 0.02 tRNA(Pro) + 0.007 tRNA(Gln) + 0.006 tRNA(Arg) + 0.013 tRNA(Ser) + 0.019 tRNA(Thr) + 0.014 tRNA(Val) + 0.006 tRNA(Trp) + 0.011 tRNA(Tyr) + 0.287 capacity pm_translation + 0.287 ADP + 0.01435 capacity pm_folding + macromolecule YBR011C (P00817) in the cytoplasm. production reaction for YBR011C (µmol), no gene assigned.
- macromolecule YBR011C (P00817) [cytoplasm] + 42.4497 fwd efficiency PPA_enzyme [cytoplasm] → 0.287 compartment density for c [cytoplasm] + 0.287 compartment density for cell [cell]. PPA_enzyme concentration (µmol), encoded by IPP1 [YBR011C].
- 0.021 Ala-tRNA(Ala) + 0.732 GTP + 1.098 H2O + 0.006 Cys-tRNA(Cys) + 0.018 Asp-tRNA(Asp) + 0.024 Glu-tRNA(Glu) + 0.018 Phe-tRNA(Phe) + 0.012 Gly-tRNA(Gly) + 0.013 His-tRNA(His) + 0.016 Ile-tRNA(Ile) + 0.023 Lys-tRNA(Lys) + 0.038 Leu-tRNA(Leu) + 0.006 Met-tRNA(Met) + 0.023 Asn-tRNA(Asn) + 0.023 Pro-tRNA(Pro) + 0.019 Gln-tRNA(Gln) + 0.019 Arg-tRNA(Arg) + 0.03 Ser-tRNA(Ser) + 0.015 Thr-tRNA(Thr) + 0.02 Val-tRNA(Val) + 0.007 Trp-tRNA(Trp) + 0.015 Tyr-tRNA(Tyr) + 0.001 Zn(2+) + 0.366 ATP → 0.021 tRNA(Ala) + 0.732 GDP + 1.098 phosphate + 1.464 H+ + 0.006 tRNA(Cys) + 0.018 tRNA(Asp) + 0.024 tRNA(Glu) + 0.018 tRNA(Phe) + 0.012 tRNA(Gly) + 0.013 tRNA(His) + 0.016 tRNA(Ile) + 0.023 tRNA(Lys) + 0.038 tRNA(Leu) + 0.006 tRNA(Met) + 0.023 tRNA(Asn) + 0.023 tRNA(Pro) + 0.019 tRNA(Gln) + 0.019 tRNA(Arg) + 0.03 tRNA(Ser) + 0.015 tRNA(Thr) + 0.02 tRNA(Val) + 0.007 tRNA(Trp) + 0.015 tRNA(Tyr) + 0.366 capacity pm_translation + 0.366 ADP + 0.0183 capacity pm_folding + macromolecule YBR018C (P08431) in the cytoplasm. production reaction for YBR018C (µmol), no gene assigned.
- macromolecule YBR018C (P08431) [cytoplasm] + 5.868 fwd efficiency GALT_enzyme [cytoplasm] → 0.366 compartment density for c [cytoplasm] + 0.366 compartment density for cell [cell]. GALT_enzyme concentration (µmol), encoded by GAL7 [YBR018C].
- macromolecule YBR018C (P08431) [cytoplasm] + 6.156 fwd efficiency UGLT_enzyme [cytoplasm] + 6.156 rev efficiency UGLT_enzyme [cytoplasm] → 0.366 compartment density for c [cytoplasm] + 0.366 compartment density for cell [cell]. UGLT_enzyme concentration (µmol), encoded by GAL7 [YBR018C].
- 0.044 Ala-tRNA(Ala) + 1.398 GTP + 2.097 H2O + 0.01 Cys-tRNA(Cys) + 0.04 Asp-tRNA(Asp) + 0.044 Glu-tRNA(Glu) + 0.03 Phe-tRNA(Phe) + 0.054 Gly-tRNA(Gly) + 0.014 His-tRNA(His) + 0.044 Ile-tRNA(Ile) + 0.043 Lys-tRNA(Lys) + 0.057 Leu-tRNA(Leu) + 0.009 Met-tRNA(Met) + 0.048 Asn-tRNA(Asn) + 0.031 Pro-tRNA(Pro) + 0.021 Gln-tRNA(Gln) + 0.028 Arg-tRNA(Arg) + 0.042 Ser-tRNA(Ser) + 0.045 Thr-tRNA(Thr) + 0.05 Val-tRNA(Val) + 0.006 Trp-tRNA(Trp) + 0.039 Tyr-tRNA(Tyr) + 0.001 NAD + 0.699 ATP → 0.044 tRNA(Ala) + 1.398 GDP + 2.097 phosphate + 2.796 H+ + 0.01 tRNA(Cys) + 0.04 tRNA(Asp) + 0.044 tRNA(Glu) + 0.03 tRNA(Phe) + 0.054 tRNA(Gly) + 0.014 tRNA(His) + 0.044 tRNA(Ile) + 0.043 tRNA(Lys) + 0.057 tRNA(Leu) + 0.009 tRNA(Met) + 0.048 tRNA(Asn) + 0.031 tRNA(Pro) + 0.021 tRNA(Gln) + 0.028 tRNA(Arg) + 0.042 tRNA(Ser) + 0.045 tRNA(Thr) + 0.05 tRNA(Val) + 0.006 tRNA(Trp) + 0.039 tRNA(Tyr) + 0.699 capacity pm_translation + 0.699 ADP + 0.03495 capacity pm_folding + macromolecule YBR019C (P04397) in the cytoplasm. production reaction for YBR019C (µmol), no gene assigned.
- macromolecule YBR019C (P04397) [cytoplasm] + 13.59 fwd efficiency UDPG4E_enzyme [cytoplasm] + 13.59 rev efficiency UDPG4E_enzyme [cytoplasm] → 0.699 compartment density for c [cytoplasm] + 0.699 compartment density for cell [cell]. UDPG4E_enzyme concentration (µmol), encoded by GAL10 [YBR019C].
- macromolecule YBR019C (P04397) [cytoplasm] + 22.554 fwd efficiency r_4750_enzyme [cytoplasm] + 22.554 rev efficiency r_4750_enzyme [cytoplasm] → 0.699 compartment density for c [cytoplasm] + 0.699 compartment density for cell [cell]. r_4750_enzyme concentration (µmol), encoded by GAL10 [YBR019C].
- 0.047 Ala-tRNA(Ala) + 1.056 GTP + 1.584 H2O + 0.014 Cys-tRNA(Cys) + 0.024 Asp-tRNA(Asp) + 0.034 Glu-tRNA(Glu) + 0.026 Phe-tRNA(Phe) + 0.032 Gly-tRNA(Gly) + 0.011 His-tRNA(His) + 0.024 Ile-tRNA(Ile) + 0.038 Lys-tRNA(Lys) + 0.048 Leu-tRNA(Leu) + 0.01 Met-tRNA(Met) + 0.029 Asn-tRNA(Asn) + 0.026 Pro-tRNA(Pro) + 0.012 Gln-tRNA(Gln) + 0.016 Arg-tRNA(Arg) + 0.045 Ser-tRNA(Ser) + 0.024 Thr-tRNA(Thr) + 0.045 Val-tRNA(Val) + 0.003 Trp-tRNA(Trp) + 0.02 Tyr-tRNA(Tyr) + 0.528 ATP → 0.047 tRNA(Ala) + 1.056 GDP + 1.584 phosphate + 2.112 H+ + 0.014 tRNA(Cys) + 0.024 tRNA(Asp) + 0.034 tRNA(Glu) + 0.026 tRNA(Phe) + 0.032 tRNA(Gly) + 0.011 tRNA(His) + 0.024 tRNA(Ile) + 0.038 tRNA(Lys) + 0.048 tRNA(Leu) + 0.01 tRNA(Met) + 0.029 tRNA(Asn) + 0.026 tRNA(Pro) + 0.012 tRNA(Gln) + 0.016 tRNA(Arg) + 0.045 tRNA(Ser) + 0.024 tRNA(Thr) + 0.045 tRNA(Val) + 0.003 tRNA(Trp) + 0.02 tRNA(Tyr) + 0.528 capacity pm_translation + 0.528 ADP + 0.0264 capacity pm_folding + macromolecule YBR020W (P04385) in the cytoplasm. production reaction for YBR020W (µmol), no gene assigned.
- macromolecule YBR020W (P04385) [cytoplasm] + 6.678 fwd efficiency GALKr_enzyme [cytoplasm] → 0.528 compartment density for c [cytoplasm] + 0.528 compartment density for cell [cell]. GALKr_enzyme concentration (µmol), encoded by GAL1 [YBR020W].
- 0.051 Ala-tRNA(Ala) [cytoplasm] + 1.266 GTP [cytoplasm] + 4.431 H2O [cytoplasm] + 0.016 Cys-tRNA(Cys) [cytoplasm] + 0.022 Asp-tRNA(Asp) [cytoplasm] + 0.024 Glu-tRNA(Glu) [cytoplasm] + 0.049 Phe-tRNA(Phe) [cytoplasm] + 0.037 Gly-tRNA(Gly) [cytoplasm] + 0.011 His-tRNA(His) [cytoplasm] + 0.046 Ile-tRNA(Ile) [cytoplasm] + 0.029 Lys-tRNA(Lys) [cytoplasm] + 0.054 Leu-tRNA(Leu) [cytoplasm] + 0.015 Met-tRNA(Met) [cytoplasm] + 0.029 Asn-tRNA(Asn) [cytoplasm] + 0.026 Pro-tRNA(Pro) [cytoplasm] + 0.015 Gln-tRNA(Gln) [cytoplasm] + 0.021 Arg-tRNA(Arg) [cytoplasm] + 0.064 Ser-tRNA(Ser) [cytoplasm] + 0.025 Thr-tRNA(Thr) [cytoplasm] + 0.044 Val-tRNA(Val) [cytoplasm] + 0.022 Trp-tRNA(Trp) [cytoplasm] + 0.033 Tyr-tRNA(Tyr) [cytoplasm] + 3.165 ATP [cytoplasm] + 0.001 GPI anchored protein (1 short and 1 long chain FAs) [endoplasmic reticulum] + 0.002 protein N-glycosylated [cell envelope] → 0.051 tRNA(Ala) [cytoplasm] + 1.266 GDP [cytoplasm] + 4.431 phosphate [cytoplasm] + 5.064 H+ [cytoplasm] + 0.016 tRNA(Cys) [cytoplasm] + 0.022 tRNA(Asp) [cytoplasm] + 0.024 tRNA(Glu) [cytoplasm] + 0.049 tRNA(Phe) [cytoplasm] + 0.037 tRNA(Gly) [cytoplasm] + 0.011 tRNA(His) [cytoplasm] + 0.046 tRNA(Ile) [cytoplasm] + 0.029 tRNA(Lys) [cytoplasm] + 0.054 tRNA(Leu) [cytoplasm] + 0.015 tRNA(Met) [cytoplasm] + 0.029 tRNA(Asn) [cytoplasm] + 0.026 tRNA(Pro) [cytoplasm] + 0.015 tRNA(Gln) [cytoplasm] + 0.021 tRNA(Arg) [cytoplasm] + 0.064 tRNA(Ser) [cytoplasm] + 0.025 tRNA(Thr) [cytoplasm] + 0.044 tRNA(Val) [cytoplasm] + 0.022 tRNA(Trp) [cytoplasm] + 0.033 tRNA(Tyr) [cytoplasm] + 0.633 capacity pm_translation [cytoplasm] + 3.165 ADP [cytoplasm] + 0.03165 capacity pm_folding [cytoplasm] + 0.003 protein [endoplasmic reticulum] + 0.633 capacity pm_secretion [cytoplasm] + macromolecule YBR021W (P05316) [cell envelope]. production reaction for YBR021W (µmol), no gene assigned.
- macromolecule YBR021W (P05316) [cell envelope] → 0.633 compartment density for ce [cell envelope] + 0.633 compartment density for cell [cell]. URAt2_enzyme concentration (µmol), encoded by FUR4 [YBR021W].
- 0.006 Ala-tRNA(Ala) + 0.354 GTP + 0.531 H2O + 0.006 Cys-tRNA(Cys) + 0.007 Asp-tRNA(Asp) + 0.013 Glu-tRNA(Glu) + 0.006 Phe-tRNA(Phe) + 0.016 Gly-tRNA(Gly) + 0.003 His-tRNA(His) + 0.013 Ile-tRNA(Ile) + 0.016 Lys-tRNA(Lys) + 0.019 Leu-tRNA(Leu) + 0.003 Met-tRNA(Met) + 0.009 Asn-tRNA(Asn) + 0.006 Pro-tRNA(Pro) + 0.004 Gln-tRNA(Gln) + 0.005 Arg-tRNA(Arg) + 0.017 Ser-tRNA(Ser) + 0.008 Thr-tRNA(Thr) + 0.006 Val-tRNA(Val) + 0.002 Trp-tRNA(Trp) + 0.012 Tyr-tRNA(Tyr) + 0.177 ATP → 0.006 tRNA(Ala) + 0.354 GDP + 0.531 phosphate + 0.708 H+ + 0.006 tRNA(Cys) + 0.007 tRNA(Asp) + 0.013 tRNA(Glu) + 0.006 tRNA(Phe) + 0.016 tRNA(Gly) + 0.003 tRNA(His) + 0.013 tRNA(Ile) + 0.016 tRNA(Lys) + 0.019 tRNA(Leu) + 0.003 tRNA(Met) + 0.009 tRNA(Asn) + 0.006 tRNA(Pro) + 0.004 tRNA(Gln) + 0.005 tRNA(Arg) + 0.017 tRNA(Ser) + 0.008 tRNA(Thr) + 0.006 tRNA(Val) + 0.002 tRNA(Trp) + 0.012 tRNA(Tyr) + 0.177 capacity pm_translation + 0.177 ADP + 0.00885 capacity pm_folding + macromolecule YBR022W (P38218) in the cytoplasm. production reaction for YBR022W (µmol), no gene assigned.
- macromolecule YBR022W (P38218) [cytoplasm] + 1.728 fwd efficiency r_4157_iso1_enzyme [cytoplasm] + 1.728 rev efficiency r_4157_iso1_enzyme [cytoplasm] → 0.177 compartment density for c [cytoplasm] + 0.177 compartment density for cell [cell]. r_4157_iso1_enzyme concentration (µmol), encoded by POA1 [YBR022W].
- 0.059 Ala-tRNA(Ala) + 2.33 GTP + 3.495 H2O + 0.022 Cys-tRNA(Cys) + 0.084 Asp-tRNA(Asp) + 0.054 Glu-tRNA(Glu) + 0.056 Phe-tRNA(Phe) + 0.062 Gly-tRNA(Gly) + 0.023 His-tRNA(His) + 0.073 Ile-tRNA(Ile) + 0.083 Lys-tRNA(Lys) + 0.102 Leu-tRNA(Leu) + 0.03 Met-tRNA(Met) + 0.059 Asn-tRNA(Asn) + 0.055 Pro-tRNA(Pro) + 0.035 Gln-tRNA(Gln) + 0.046 Arg-tRNA(Arg) + 0.105 Ser-tRNA(Ser) + 0.073 Thr-tRNA(Thr) + 0.08 Val-tRNA(Val) + 0.023 Trp-tRNA(Trp) + 0.041 Tyr-tRNA(Tyr) + 1.165 ATP → 0.059 tRNA(Ala) + 2.33 GDP + 3.495 phosphate + 4.66 H+ + 0.022 tRNA(Cys) + 0.084 tRNA(Asp) + 0.054 tRNA(Glu) + 0.056 tRNA(Phe) + 0.062 tRNA(Gly) + 0.023 tRNA(His) + 0.073 tRNA(Ile) + 0.083 tRNA(Lys) + 0.102 tRNA(Leu) + 0.03 tRNA(Met) + 0.059 tRNA(Asn) + 0.055 tRNA(Pro) + 0.035 tRNA(Gln) + 0.046 tRNA(Arg) + 0.105 tRNA(Ser) + 0.073 tRNA(Thr) + 0.08 tRNA(Val) + 0.023 tRNA(Trp) + 0.041 tRNA(Tyr) + 1.165 capacity pm_translation + 1.165 ADP + 0.05825 capacity pm_folding + macromolecule YBR023C (P29465) in the cytoplasm. production reaction for YBR023C (µmol), no gene assigned.
- macromolecule YBR023C (P29465) [cytoplasm] + 124.03 fwd efficiency r_0272_iso1_enzyme [cytoplasm] → 1.165 compartment density for c [cytoplasm] + 1.165 compartment density for cell [cell]. r_0272_iso1_enzyme concentration (µmol), encoded by CHS3 [YBR023C].
- 0.019 Ala-tRNA(Ala) [cytoplasm] + 0.76 GTP [cytoplasm] + 1.52 H2O [cytoplasm] + 0.002 Cys-tRNA(Cys) [cytoplasm] + 0.021 Asp-tRNA(Asp) [cytoplasm] + 0.019 Glu-tRNA(Glu) [cytoplasm] + 0.011 Phe-tRNA(Phe) [cytoplasm] + 0.024 Gly-tRNA(Gly) [cytoplasm] + 0.005 His-tRNA(His) [cytoplasm] + 0.025 Ile-tRNA(Ile) [cytoplasm] + 0.037 Lys-tRNA(Lys) [cytoplasm] + 0.032 Leu-tRNA(Leu) [cytoplasm] + 0.006 Met-tRNA(Met) [cytoplasm] + 0.024 Asn-tRNA(Asn) [cytoplasm] + 0.014 Pro-tRNA(Pro) [cytoplasm] + 0.014 Gln-tRNA(Gln) [cytoplasm] + 0.01 Arg-tRNA(Arg) [cytoplasm] + 0.041 Ser-tRNA(Ser) [cytoplasm] + 0.028 Thr-tRNA(Thr) [cytoplasm] + 0.029 Val-tRNA(Val) [cytoplasm] + 0.006 Trp-tRNA(Trp) [cytoplasm] + 0.013 Tyr-tRNA(Tyr) [cytoplasm] + 0.76 ATP [cytoplasm] + 0.38 ATP [mitochondrion] + 0.38 H2O [mitochondrion] → 0.019 tRNA(Ala) [cytoplasm] + 0.76 GDP [cytoplasm] + 1.52 phosphate [cytoplasm] + 1.9 H+ [cytoplasm] + 0.002 tRNA(Cys) [cytoplasm] + 0.021 tRNA(Asp) [cytoplasm] + 0.019 tRNA(Glu) [cytoplasm] + 0.011 tRNA(Phe) [cytoplasm] + 0.024 tRNA(Gly) [cytoplasm] + 0.005 tRNA(His) [cytoplasm] + 0.025 tRNA(Ile) [cytoplasm] + 0.037 tRNA(Lys) [cytoplasm] + 0.032 tRNA(Leu) [cytoplasm] + 0.006 tRNA(Met) [cytoplasm] + 0.024 tRNA(Asn) [cytoplasm] + 0.014 tRNA(Pro) [cytoplasm] + 0.014 tRNA(Gln) [cytoplasm] + 0.01 tRNA(Arg) [cytoplasm] + 0.041 tRNA(Ser) [cytoplasm] + 0.028 tRNA(Thr) [cytoplasm] + 0.029 tRNA(Val) [cytoplasm] + 0.006 tRNA(Trp) [cytoplasm] + 0.013 tRNA(Tyr) [cytoplasm] + 0.38 capacity pm_translation [cytoplasm] + 0.76 ADP [cytoplasm] + 0.019 capacity pm_folding [cytoplasm] + 0.019 capacity pm_tom_translocation [cytoplasm] + 0.38 ADP [mitochondrion] + 0.38 phosphate [mitochondrion] + 0.38 H+ [mitochondrion] + 0.019 capacity pm_tim23_translocation [cytoplasm] + macromolecule YBR026C (P38071) [mitochondrion]. production reaction for YBR026C (µmol), no gene assigned.
- 2 macromolecule YBR026C (P38071) [mitochondrion] + 1.4208 fwd efficiency r_2153_enzyme [cytoplasm] → 0.76 compartment density for m [mitochondrion] + 0.76 compartment density for cell [cell]. r_2153_enzyme concentration (µmol), encoded by ETR1 [YBR026C].
- 2 macromolecule YBR026C (P38071) [mitochondrion] + 1.4208 fwd efficiency r_2151_enzyme [cytoplasm] → 0.76 compartment density for m [mitochondrion] + 0.76 compartment density for cell [cell]. r_2151_enzyme concentration (µmol), encoded by ETR1 [YBR026C].
- 2 macromolecule YBR026C (P38071) [mitochondrion] + 1.4208 fwd efficiency r_2152_enzyme [cytoplasm] → 0.76 compartment density for m [mitochondrion] + 0.76 compartment density for cell [cell]. r_2152_enzyme concentration (µmol), encoded by ETR1 [YBR026C].
- 0.024 Ala-tRNA(Ala) [cytoplasm] + 0.914 GTP [cytoplasm] + 1.371 H2O [cytoplasm] + 0.012 Cys-tRNA(Cys) [cytoplasm] + 0.015 Asp-tRNA(Asp) [cytoplasm] + 0.019 Glu-tRNA(Glu) [cytoplasm] + 0.045 Phe-tRNA(Phe) [cytoplasm] + 0.024 Gly-tRNA(Gly) [cytoplasm] + 0.012 His-tRNA(His) [cytoplasm] + 0.04 Ile-tRNA(Ile) [cytoplasm] + 0.033 Lys-tRNA(Lys) [cytoplasm] + 0.054 Leu-tRNA(Leu) [cytoplasm] + 0.007 Met-tRNA(Met) [cytoplasm] + 0.02 Asn-tRNA(Asn) [cytoplasm] + 0.016 Pro-tRNA(Pro) [cytoplasm] + 0.009 Gln-tRNA(Gln) [cytoplasm] + 0.01 Arg-tRNA(Arg) [cytoplasm] + 0.03 Ser-tRNA(Ser) [cytoplasm] + 0.038 Thr-tRNA(Thr) [cytoplasm] + 0.029 Val-tRNA(Val) [cytoplasm] + 0.005 Trp-tRNA(Trp) [cytoplasm] + 0.015 Tyr-tRNA(Tyr) [cytoplasm] + 0.001 Mg(2+) [cytoplasm] + 0.457 ATP [cytoplasm] → 0.024 tRNA(Ala) [cytoplasm] + 0.914 GDP [cytoplasm] + 1.371 phosphate [cytoplasm] + 1.828 H+ [cytoplasm] + 0.012 tRNA(Cys) [cytoplasm] + 0.015 tRNA(Asp) [cytoplasm] + 0.019 tRNA(Glu) [cytoplasm] + 0.045 tRNA(Phe) [cytoplasm] + 0.024 tRNA(Gly) [cytoplasm] + 0.012 tRNA(His) [cytoplasm] + 0.04 tRNA(Ile) [cytoplasm] + 0.033 tRNA(Lys) [cytoplasm] + 0.054 tRNA(Leu) [cytoplasm] + 0.007 tRNA(Met) [cytoplasm] + 0.02 tRNA(Asn) [cytoplasm] + 0.016 tRNA(Pro) [cytoplasm] + 0.009 tRNA(Gln) [cytoplasm] + 0.01 tRNA(Arg) [cytoplasm] + 0.03 tRNA(Ser) [cytoplasm] + 0.038 tRNA(Thr) [cytoplasm] + 0.029 tRNA(Val) [cytoplasm] + 0.005 tRNA(Trp) [cytoplasm] + 0.015 tRNA(Tyr) [cytoplasm] + 0.457 capacity pm_translation [cytoplasm] + 0.457 ADP [cytoplasm] + 0.02285 capacity pm_folding [cytoplasm] + macromolecule YBR029C (P38221) [endoplasmic reticulum]. production reaction for YBR029C (µmol), no gene assigned.
- macromolecule YBR029C (P38221) [endoplasmic reticulum] + 17.8622 fwd efficiency r_2437_enzyme [cytoplasm] + 16.076 rev efficiency r_2437_enzyme [cytoplasm] → 0.457 compartment density for er [endoplasmic reticulum] + 0.457 compartment density for cell [cell]. r_2437_enzyme concentration (µmol), encoded by CDS1 [YBR029C].
- macromolecule YBR029C (P38221) [endoplasmic reticulum] + 16.74 fwd efficiency r_2434_enzyme [cytoplasm] + 16.74 rev efficiency r_2434_enzyme [cytoplasm] → 0.457 compartment density for er [endoplasmic reticulum] + 0.457 compartment density for cell [cell]. r_2434_enzyme concentration (µmol), encoded by CDS1 [YBR029C].
- macromolecule YBR029C (P38221) [endoplasmic reticulum] + 16.74 fwd efficiency r_2439_enzyme [cytoplasm] + 16.74 rev efficiency r_2439_enzyme [cytoplasm] → 0.457 compartment density for er [endoplasmic reticulum] + 0.457 compartment density for cell [cell]. r_2439_enzyme concentration (µmol), encoded by CDS1 [YBR029C].
- macromolecule YBR029C (P38221) [endoplasmic reticulum] + 17.8622 fwd efficiency r_2432_enzyme [cytoplasm] + 16.076 rev efficiency r_2432_enzyme [cytoplasm] → 0.457 compartment density for er [endoplasmic reticulum] + 0.457 compartment density for cell [cell]. r_2432_enzyme concentration (µmol), encoded by CDS1 [YBR029C].
- macromolecule YBR029C (P38221) [endoplasmic reticulum] + 17.8622 fwd efficiency r_2433_enzyme [cytoplasm] + 16.076 rev efficiency r_2433_enzyme [cytoplasm] → 0.457 compartment density for er [endoplasmic reticulum] + 0.457 compartment density for cell [cell]. r_2433_enzyme concentration (µmol), encoded by CDS1 [YBR029C].
- macromolecule YBR029C (P38221) [endoplasmic reticulum] + 17.8622 fwd efficiency r_2438_enzyme [cytoplasm] + 16.076 rev efficiency r_2438_enzyme [cytoplasm] → 0.457 compartment density for er [endoplasmic reticulum] + 0.457 compartment density for cell [cell]. r_2438_enzyme concentration (µmol), encoded by CDS1 [YBR029C].
- macromolecule YBR029C (P38221) [endoplasmic reticulum] + 17.8622 fwd efficiency r_2436_enzyme [cytoplasm] + 16.076 rev efficiency r_2436_enzyme [cytoplasm] → 0.457 compartment density for er [endoplasmic reticulum] + 0.457 compartment density for cell [cell]. r_2436_enzyme concentration (µmol), encoded by CDS1 [YBR029C].
- macromolecule YBR029C (P38221) [endoplasmic reticulum] + 16.74 fwd efficiency r_2435_enzyme [cytoplasm] + 16.74 rev efficiency r_2435_enzyme [cytoplasm] → 0.457 compartment density for er [endoplasmic reticulum] + 0.457 compartment density for cell [cell]. r_2435_enzyme concentration (µmol), encoded by CDS1 [YBR029C].
- 0.045 Ala-tRNA(Ala) + 0.724 GTP + 1.086 H2O + 0.001 Cys-tRNA(Cys) + 0.007 Asp-tRNA(Asp) + 0.016 Glu-tRNA(Glu) + 0.008 Phe-tRNA(Phe) + 0.028 Gly-tRNA(Gly) + 0.01 His-tRNA(His) + 0.015 Ile-tRNA(Ile) + 0.032 Lys-tRNA(Lys) + 0.028 Leu-tRNA(Leu) + 0.003 Met-tRNA(Met) + 0.016 Asn-tRNA(Asn) + 0.017 Pro-tRNA(Pro) + 0.012 Gln-tRNA(Gln) + 0.025 Arg-tRNA(Arg) + 0.025 Ser-tRNA(Ser) + 0.028 Thr-tRNA(Thr) + 0.034 Val-tRNA(Val) + 0.006 Trp-tRNA(Trp) + 0.006 Tyr-tRNA(Tyr) + 0.362 ATP → 0.045 tRNA(Ala) + 0.724 GDP + 1.086 phosphate + 1.448 H+ + 0.001 tRNA(Cys) + 0.007 tRNA(Asp) + 0.016 tRNA(Glu) + 0.008 tRNA(Phe) + 0.028 tRNA(Gly) + 0.01 tRNA(His) + 0.015 tRNA(Ile) + 0.032 tRNA(Lys) + 0.028 tRNA(Leu) + 0.003 tRNA(Met) + 0.016 tRNA(Asn) + 0.017 tRNA(Pro) + 0.012 tRNA(Gln) + 0.025 tRNA(Arg) + 0.025 tRNA(Ser) + 0.028 tRNA(Thr) + 0.034 tRNA(Val) + 0.006 tRNA(Trp) + 0.006 tRNA(Tyr) + 0.362 capacity pm_translation + 0.362 ADP + 0.0181 capacity pm_folding + macromolecule YBR031W (P10664) in the cytoplasm. production reaction for YBR031W (µmol), no gene assigned.
- 0.014 Ala-tRNA(Ala) + 0.696 GTP + 1.044 H2O + 0.003 Cys-tRNA(Cys) + 0.029 Asp-tRNA(Asp) + 0.024 Glu-tRNA(Glu) + 0.018 Phe-tRNA(Phe) + 0.021 Gly-tRNA(Gly) + 0.012 His-tRNA(His) + 0.025 Ile-tRNA(Ile) + 0.028 Lys-tRNA(Lys) + 0.03 Leu-tRNA(Leu) + 0.01 Met-tRNA(Met) + 0.018 Asn-tRNA(Asn) + 0.013 Pro-tRNA(Pro) + 0.007 Gln-tRNA(Gln) + 0.01 Arg-tRNA(Arg) + 0.025 Ser-tRNA(Ser) + 0.019 Thr-tRNA(Thr) + 0.022 Val-tRNA(Val) + 0.004 Trp-tRNA(Trp) + 0.016 Tyr-tRNA(Tyr) + 0.348 ATP → 0.014 tRNA(Ala) + 0.696 GDP + 1.044 phosphate + 1.392 H+ + 0.003 tRNA(Cys) + 0.029 tRNA(Asp) + 0.024 tRNA(Glu) + 0.018 tRNA(Phe) + 0.021 tRNA(Gly) + 0.012 tRNA(His) + 0.025 tRNA(Ile) + 0.028 tRNA(Lys) + 0.03 tRNA(Leu) + 0.01 tRNA(Met) + 0.018 tRNA(Asn) + 0.013 tRNA(Pro) + 0.007 tRNA(Gln) + 0.01 tRNA(Arg) + 0.025 tRNA(Ser) + 0.019 tRNA(Thr) + 0.022 tRNA(Val) + 0.004 tRNA(Trp) + 0.016 tRNA(Tyr) + 0.348 capacity pm_translation + 0.348 ADP + 0.0174 capacity pm_folding + macromolecule YBR034C (P38074) in the cytoplasm. production reaction for YBR034C (µmol), no gene assigned.
- macromolecule YBR034C (P38074) [cytoplasm] + 0.144 fwd efficiency ARMT_enzyme [cytoplasm] → 0.348 compartment density for c [cytoplasm] + 0.348 compartment density for cell [cell]. ARMT_enzyme concentration (µmol), encoded by HMT1 [YBR034C].
- 0.013 Ala-tRNA(Ala) + 0.456 GTP + 0.684 H2O + 0.001 Cys-tRNA(Cys) + 0.015 Asp-tRNA(Asp) + 0.022 Glu-tRNA(Glu) + 0.013 Phe-tRNA(Phe) + 0.009 Gly-tRNA(Gly) + 0.004 His-tRNA(His) + 0.014 Ile-tRNA(Ile) + 0.016 Lys-tRNA(Lys) + 0.015 Leu-tRNA(Leu) + 0.001 Met-tRNA(Met) + 0.009 Asn-tRNA(Asn) + 0.014 Pro-tRNA(Pro) + 0.009 Gln-tRNA(Gln) + 0.021 Arg-tRNA(Arg) + 0.012 Ser-tRNA(Ser) + 0.017 Thr-tRNA(Thr) + 0.01 Val-tRNA(Val) + 0.007 Trp-tRNA(Trp) + 0.006 Tyr-tRNA(Tyr) + 0.001 FMN + 0.228 ATP → 0.013 tRNA(Ala) + 0.456 GDP + 0.684 phosphate + 0.912 H+ + 0.001 tRNA(Cys) + 0.015 tRNA(Asp) + 0.022 tRNA(Glu) + 0.013 tRNA(Phe) + 0.009 tRNA(Gly) + 0.004 tRNA(His) + 0.014 tRNA(Ile) + 0.016 tRNA(Lys) + 0.015 tRNA(Leu) + 0.001 tRNA(Met) + 0.009 tRNA(Asn) + 0.014 tRNA(Pro) + 0.009 tRNA(Gln) + 0.021 tRNA(Arg) + 0.012 tRNA(Ser) + 0.017 tRNA(Thr) + 0.01 tRNA(Val) + 0.007 tRNA(Trp) + 0.006 tRNA(Tyr) + 0.228 capacity pm_translation + 0.228 ADP + 0.0114 capacity pm_folding + macromolecule YBR035C (P38075) in the cytoplasm. production reaction for YBR035C (µmol), no gene assigned.
- 2 macromolecule YBR035C (P38075) [cytoplasm] + 30.78 fwd efficiency PYAM5PO_enzyme [cytoplasm] → 0.456 compartment density for c [cytoplasm] + 0.456 compartment density for cell [cell]. PYAM5PO_enzyme concentration (µmol), encoded by PDX3 [YBR035C].
- 2 macromolecule YBR035C (P38075) [cytoplasm] + 30.78 fwd efficiency PYDXO_enzyme [cytoplasm] → 0.456 compartment density for c [cytoplasm] + 0.456 compartment density for cell [cell]. PYDXO_enzyme concentration (µmol), encoded by PDX3 [YBR035C].
- 2 macromolecule YBR035C (P38075) [cytoplasm] + 39.204 fwd efficiency PDX5POi_enzyme [cytoplasm] → 0.456 compartment density for c [cytoplasm] + 0.456 compartment density for cell [cell]. PDX5POi_enzyme concentration (µmol), encoded by PDX3 [YBR035C].
- 2 macromolecule YBR035C (P38075) [cytoplasm] + 36.792 fwd efficiency PYDXNO_enzyme [cytoplasm] → 0.456 compartment density for c [cytoplasm] + 0.456 compartment density for cell [cell]. PYDXNO_enzyme concentration (µmol), encoded by PDX3 [YBR035C].
- 0.024 Ala-tRNA(Ala) [cytoplasm] + 0.82 GTP [cytoplasm] + 1.23 H2O [cytoplasm] + 0.007 Cys-tRNA(Cys) [cytoplasm] + 0.014 Asp-tRNA(Asp) [cytoplasm] + 0.015 Glu-tRNA(Glu) [cytoplasm] + 0.023 Phe-tRNA(Phe) [cytoplasm] + 0.024 Gly-tRNA(Gly) [cytoplasm] + 0.004 His-tRNA(His) [cytoplasm] + 0.036 Ile-tRNA(Ile) [cytoplasm] + 0.018 Lys-tRNA(Lys) [cytoplasm] + 0.049 Leu-tRNA(Leu) [cytoplasm] + 0.015 Met-tRNA(Met) [cytoplasm] + 0.025 Asn-tRNA(Asn) [cytoplasm] + 0.017 Pro-tRNA(Pro) [cytoplasm] + 0.011 Gln-tRNA(Gln) [cytoplasm] + 0.011 Arg-tRNA(Arg) [cytoplasm] + 0.041 Ser-tRNA(Ser) [cytoplasm] + 0.026 Thr-tRNA(Thr) [cytoplasm] + 0.03 Val-tRNA(Val) [cytoplasm] + 0.008 Trp-tRNA(Trp) [cytoplasm] + 0.012 Tyr-tRNA(Tyr) [cytoplasm] + 0.41 ATP [cytoplasm] → 0.024 tRNA(Ala) [cytoplasm] + 0.82 GDP [cytoplasm] + 1.23 phosphate [cytoplasm] + 1.64 H+ [cytoplasm] + 0.007 tRNA(Cys) [cytoplasm] + 0.014 tRNA(Asp) [cytoplasm] + 0.015 tRNA(Glu) [cytoplasm] + 0.023 tRNA(Phe) [cytoplasm] + 0.024 tRNA(Gly) [cytoplasm] + 0.004 tRNA(His) [cytoplasm] + 0.036 tRNA(Ile) [cytoplasm] + 0.018 tRNA(Lys) [cytoplasm] + 0.049 tRNA(Leu) [cytoplasm] + 0.015 tRNA(Met) [cytoplasm] + 0.025 tRNA(Asn) [cytoplasm] + 0.017 tRNA(Pro) [cytoplasm] + 0.011 tRNA(Gln) [cytoplasm] + 0.011 tRNA(Arg) [cytoplasm] + 0.041 tRNA(Ser) [cytoplasm] + 0.026 tRNA(Thr) [cytoplasm] + 0.03 tRNA(Val) [cytoplasm] + 0.008 tRNA(Trp) [cytoplasm] + 0.012 tRNA(Tyr) [cytoplasm] + 0.41 capacity pm_translation [cytoplasm] + 0.41 ADP [cytoplasm] + 0.0205 capacity pm_folding [cytoplasm] + macromolecule YBR036C (P35206) [Golgi]. production reaction for YBR036C (µmol), no gene assigned.
- macromolecule YBR036C (P35206) [Golgi] + macromolecule YBR161W (P38287) [Golgi] + 14.634 fwd efficiency r_0747_iso1_enzyme [cytoplasm] → 0.786 compartment density for g [Golgi] + 0.786 compartment density for cell [cell]. r_0747_iso1_enzyme concentration (µmol), encoded by CSG2 [YBR036C] and CSH1 [YBR161W].
- macromolecule YBR036C (P35206) [Golgi] + macromolecule YBR161W (P38287) [Golgi] + 14.634 fwd efficiency r_0752_iso1_enzyme [cytoplasm] → 0.786 compartment density for g [Golgi] + 0.786 compartment density for cell [cell]. r_0752_iso1_enzyme concentration (µmol), encoded by CSG2 [YBR036C] and CSH1 [YBR161W].
- macromolecule YBR036C (P35206) [Golgi] + macromolecule YPL057C (P33300) [Golgi] + 15.246 fwd efficiency r_0755_iso2_enzyme [cytoplasm] → 0.792 compartment density for g [Golgi] + 0.792 compartment density for cell [cell]. r_0755_iso2_enzyme concentration (µmol), encoded by CSG2 [YBR036C] and SUR1 [YPL057C].
- macromolecule YBR036C (P35206) [Golgi] + macromolecule YPL057C (P33300) [Golgi] + 15.246 fwd efficiency r_0751_iso2_enzyme [cytoplasm] → 0.792 compartment density for g [Golgi] + 0.792 compartment density for cell [cell]. r_0751_iso2_enzyme concentration (µmol), encoded by CSG2 [YBR036C] and SUR1 [YPL057C].
- macromolecule YBR036C (P35206) [Golgi] + macromolecule YPL057C (P33300) [Golgi] + 15.246 fwd efficiency r_0747_iso2_enzyme [cytoplasm] → 0.792 compartment density for g [Golgi] + 0.792 compartment density for cell [cell]. r_0747_iso2_enzyme concentration (µmol), encoded by CSG2 [YBR036C] and SUR1 [YPL057C].
- macromolecule YBR036C (P35206) [Golgi] + macromolecule YBR161W (P38287) [Golgi] + 14.634 fwd efficiency r_0748_iso1_enzyme [cytoplasm] → 0.786 compartment density for g [Golgi] + 0.786 compartment density for cell [cell]. r_0748_iso1_enzyme concentration (µmol), encoded by CSG2 [YBR036C] and CSH1 [YBR161W].
- macromolecule YBR036C (P35206) [Golgi] + macromolecule YPL057C (P33300) [Golgi] + 15.246 fwd efficiency r_0748_iso2_enzyme [cytoplasm] → 0.792 compartment density for g [Golgi] + 0.792 compartment density for cell [cell]. r_0748_iso2_enzyme concentration (µmol), encoded by CSG2 [YBR036C] and SUR1 [YPL057C].
- macromolecule YBR036C (P35206) [Golgi] + macromolecule YBR161W (P38287) [Golgi] + 14.634 fwd efficiency r_0754_iso1_enzyme [cytoplasm] → 0.786 compartment density for g [Golgi] + 0.786 compartment density for cell [cell]. r_0754_iso1_enzyme concentration (µmol), encoded by CSG2 [YBR036C] and CSH1 [YBR161W].